ROS detoxification in Yersinia pseudotuberculosis B 7195
Subsystem of AGORA2 Yersinia pseudotuberculosis B 7195, a genome-scale metabolic model of Yersinia pseudotuberculosis B 7195, version 2.01. It holds 3 reactions and 8 genes.

reaction | equation | compartment | EC | gene rule | PMID
SPODM: Superoxide Dismutase | 2 H+ + 2 superoxide → Hydrogen peroxide + O2 | cytosol | 1.15.1.1 | QZ51_RS03825 or QZ51_RS20875 or QZ51_RS08040 | -
THIORDXi: hydrogen peroxide reductase (thioredoxin) | Hydrogen peroxide + Reduced thioredoxin → 2 H2O + Oxidized thioredoxin | cytosol | 1.11.1.7 | WP_038830127.1 or QZ51_RS11850 | -
r0010: Hydrogen-Peroxide:Hydrogen-Peroxide Oxidoreductase Ec:1.11.1.6 | 2 Hydrogen peroxide → 2 H2O + O2 | cytosol | 1.11.1.6 | (WP_002228030.1 or QZ51_RS17120 or QZ51_RS04815) or (QZ51_RS17120 or WP_002228030.1 or QZ51_RS04815) | -